Cardiolipin Biosynthesis CL(18:2(9Z,12Z)/18:0/18:2(9Z,12Z)/22:5(7Z,10Z,13Z,16Z,19Z)) (SMP0029319, PW030196)

Organism: Homo sapiens
Category: Metabolic

Description
Cardiolipin (CL) is an important component of the inner mitochondrial membrane where it constitutes about 20% of the total lipid composition. It is essential for the optimal function of numerous enzymes that are involved in mitochondrial energy metabolism. (Wikipedia) Cardiolipin biosynthesis occurs mainly in the mitochondria, but there also exists an alternative synthesis route for CDP-diacylglycerol that takes place in the endoplasmic reticulum. This second route may supplement this pathway. All membrane-localized enzymes are coloured dark green in the image. First, dihydroxyacetone phosphate (or glycerone phosphate) from glycolysis is used by the cytosolic enzyme glycerol-3-phosphate dehydrogenase [NAD(+)] to synthesize sn-glycerol 3-phosphate. Second, the mitochondrial outer membrane enzyme glycerol-3-phosphate acyltransferase esterifies an acyl-group to the sn-1 position of sn-glycerol 3-phosphate to form 1-acyl-sn-glycerol 3-phosphate (lysophosphatidic acid or LPA). Third, the enzyme 1-acyl-sn-glycerol-3-phosphate acyltransferase converts LPA into phosphatidic acid (PA or 1,2-diacyl-sn-glycerol 3-phosphate) by esterifying an acyl-group to the sn-2 position of the glycerol backbone. PA is then transferred to the inner mitochondrial membrane to continue cardiolipin synthesis. Fourth, magnesium-dependent phosphatidate cytidylyltransferase catalyzes the conversion of PA into CDP-diacylglycerol. Fifth, CDP-diacylglycerol--glycerol-3-phosphate 3-phosphatidyltransferase synthesizes phosphatidylglycerophosphate (PGP). Sixth, phosphatidylglycerophosphatase and protein-tyrosine phosphatase dephosphorylates PGP to form phosphatidylglycerol (PG). Last, cardiolipin synthase catalyzes the synthesis of cardiolipin by transferring a phosphatidyl group from a second CDP-diacylglycerol to PG. It requires a divalent metal cation cofactor.

Proteins
Phosphatidate cytidylyltransferase 2 (CDS2, O95674); Cardiolipin synthase (CRLS1, Q9UJA2); CDP-diacylglycerol--glycerol-3-phosphate 3-phosphatidyltransferase, mitochondrial (PGS1, Q32NB8); Glycerol-3-phosphate acyltransferase 1, mitochondrial (GPAM, Q9HCL2); Glycerol-3-phosphate dehydrogenase [NAD(+)], cytoplasmic (GPD1, P21695); Phosphatidylglycerophosphatase and protein-tyrosine phosphatase 1 (PTPMT1, Q8WUK0); 1-acyl-sn-glycerol-3-phosphate acyltransferase epsilon (AGPAT5, Q9NUQ2)

Metabolites
CDP-DG(18:2(9Z,12Z)/18:0); CDP-DG(18:2(9Z,12Z)/22:5(7Z,10Z,13Z,16Z,19Z)); CL(18:2(9Z,12Z)/18:0/18:2(9Z,12Z)/22:5(7Z,10Z,13Z,16Z,19Z)); Coenzyme A; Cytidine monophosphate; Cytidine triphosphate; Dihydroxyacetone phosphate; Glycerol 3-phosphate; Hydrogen Ion; LPA(18:2(9Z,12Z)/0:0); Linoleoyl-CoA; NAD; NADH; PA(18:2(9Z,12Z)/18:0); PG(18:2(9Z,12Z)/18:0); PGP(18:2(9Z,12Z)/18:0); Phosphate; Pyrophosphate; Stearoyl-CoA; Water

Reactions
1. NADH + Dihydroxyacetone phosphate + Hydrogen Ion => NAD + Glycerol 3-phosphate; catalysed by Glycerol-3-phosphate dehydrogenase [NAD(+)], cytoplasmic (GPD1)
2. Linoleoyl-CoA + Glycerol 3-phosphate => Coenzyme A + LPA(18:2(9Z,12Z)/0:0); catalysed by Glycerol-3-phosphate acyltransferase 1, mitochondrial (GPAM)
3. Stearoyl-CoA + LPA(18:2(9Z,12Z)/0:0) => Coenzyme A + PA(18:2(9Z,12Z)/18:0); catalysed by 1-acyl-sn-glycerol-3-phosphate acyltransferase epsilon (AGPAT5)
4. Cytidine triphosphate + PA(18:2(9Z,12Z)/18:0) => CDP-DG(18:2(9Z,12Z)/18:0) + Pyrophosphate; catalysed by Phosphatidate cytidylyltransferase 2 (CDS2); EC 2.7.7.41
5. CDP-DG(18:2(9Z,12Z)/18:0) + Glycerol 3-phosphate => Cytidine monophosphate + PGP(18:2(9Z,12Z)/18:0); catalysed by CDP-diacylglycerol--glycerol-3-phosphate 3-phosphatidyltransferase, mitochondrial (PGS1); EC 2.7.8.5
6. Water + PGP(18:2(9Z,12Z)/18:0) => PG(18:2(9Z,12Z)/18:0) + Phosphate; catalysed by Phosphatidylglycerophosphatase and protein-tyrosine phosphatase 1 (PTPMT1)
7. PG(18:2(9Z,12Z)/18:0) + CDP-DG(18:2(9Z,12Z)/22:5(7Z,10Z,13Z,16Z,19Z)) => CL(18:2(9Z,12Z)/18:0/18:2(9Z,12Z)/22:5(7Z,10Z,13Z,16Z,19Z)) + Cytidine monophosphate; catalysed by Cardiolipin synthase (CRLS1)

Linked pathways
Glycolysis via Dihydroxyacetone phosphate

References
PMID 16678169, PMID 21173190, PMID 22409430, PMID 18238778, PMID 16460752, PMID 24549054, PMID 7772607, PMID 14702039, PMID 17974005